One subsystem of KBase model GCF_000010145.1, a genome-scale metabolic model of Limosilactobacillus fermentum IFO 3956: 13 reactions and 17 genes.
The model file names no subsystems; reactions are grouped by the subsystem or pathway that their identifiers have in BiGG, VMH, KEGG or MetaCyc, so a group may be only a fragment of its pathway.

1. ATP:D-ribose 5-phosphotransferase, EC 2.7.1.15
   ATP + D-Ribose <-> ADP + H+ + ribose-5-phosphate  (cytosol)
   Genes: LAF_RS09620 and LAF_RS09885 and LAF_RS09905

2. D-ribose-5-phosphate aldose-ketose-isomerase, EC 5.3.1.6
   ribose-5-phosphate <-> D-Ribulose5-phosphate  (cytosol)
   Genes: LAF_RS01545 and LAF_RS09800

3. D-Ribulose-5-phosphate 3-epimerase, EC 5.1.3.1
   D-Ribulose5-phosphate <-> D-Xylulose5-phosphate  (cytosol)
   Genes: LAF_RS07095

4. D-Xylulose 5-phosphate D-glyceraldehyde-3-phosphate-lyase (adding phosphate; acetyl-phosphate-forming), EC 4.1.2.22, 4.1.2.9
   Phosphate + D-Xylulose5-phosphate -> H2O + Glyceraldehyde3-phosphate + Acetylphosphate  (cytosol)
   Genes: LAF_RS09930

5. sedoheptulose-7-phosphate:D-glyceraldehyde-3-phosphate glyceronetransferase, EC 2.2.1.2
   Glyceraldehyde3-phosphate + Sedoheptulose7-phosphate <-> D-fructose-6-phosphate + D-Erythrose4-phosphate  (cytosol)
   Genes: LAF_RS09785

6. 2-deoxy-D-ribose-5-phosphate acetaldehyde-lyase (D-glyceraldehyde-3-phosphate-forming), EC 4.1.2.4
   deoxyribose-5-phosphate <-> Acetaldehyde + Glyceraldehyde3-phosphate  (cytosol)
   Genes: LAF_RS09895

7. Sedoheptulose-7-phosphate:D-glyceraldehyde-3-phosphate glycolaldehyde transferase, EC 2.2.1.1
   Glyceraldehyde3-phosphate + Sedoheptulose7-phosphate <-> ribose-5-phosphate + D-Xylulose5-phosphate  (cytosol)
   Genes: LAF_RS09780

8. ATP:D-ribose-5-phosphate diphosphotransferase, EC 2.7.6.1
   ATP + ribose-5-phosphate <-> AMP + H+ + PRPP  (cytosol)
   Genes: LAF_RS03495 and LAF_RS01120

9. Deoxyribokinase, EC 2.7.1.15
   ADP + H+ + deoxyribose-5-phosphate <-> ATP + Thyminose  (cytosol)
   Genes: LAF_RS09620 and LAF_RS09885 and LAF_RS09905

10. ATP:D-Gluconate 6-phosphotransferase, EC 2.7.1.12
   ATP + GLCN <-> ADP + H+ + 6-Phospho-D-gluconate  (cytosol)
   Genes: LAF_RS06065

11. 6-Phospho-D-gluconate:NADP+ 2-oxidoreductase (decarboxylating), EC 1.1.1.351, 1.1.1.44
   NADP + 6-Phospho-D-gluconate -> NADPH + CO2 + D-Ribulose5-phosphate  (cytosol)
   Genes: LAF_RS10000

12. beta-D-Glucose-6-phosphate:NADP+ 1-oxoreductase, EC 1.1.1.49
   NADP + beta-D-Glucose 6-phosphate <-> NADPH + H+ + 6-phospho-D-glucono-1-5-lactone  (cytosol)
   Genes: LAF_RS09995

13. 6-Phospho-D-glucono-1,5-lactone lactonohydrolase, EC 3.1.1.31
   H2O + 6-phospho-D-glucono-1-5-lactone -> H+ + 6-Phospho-D-gluconate  (cytosol)
   Genes: LAF_RS03340 and LAF_RS09070

Subsystem: Pentose phosphate pathway